SRR9205701.asm1 (Gibbons-Lab/2021_microbiome_course_data): Amino acids and related molecules
Organism: an organism or community that the file does not name
13 reactions and 12 genes.
The model file names no subsystems; reactions are grouped by the subsystem or pathway that their identifiers have in BiGG, VMH, KEGG or MetaCyc, so a group may be only a fragment of its pathway.

1. Dihydroxy acid dehydratase  2 3 dihydroxy 3 methylpentanoate
   (R)-2,3-Dihydroxy-3-methylpentanoate -> R 2 Oxo 3 methylpentanoate + H2O  (cytosol)
   Genes: k141_11_32

2. Isoleucine dehydrogenase, EC 1.4.1.20, 1.4.1.9
   H2O + L-Isoleucine + NAD+ <-> R 2 Oxo 3 methylpentanoate + H+ + NADH + Ammonium  (cytosol)

3. Imidazole glycerol 3 phosphate synthase, EC 2.4.2.-, 4.1.3.-
   L-Glutamine + 5-[(5-phospho-1-deoxyribulos-1-ylamino)methylideneamino]-1-(5-phosphoribosyl)imidazole-4-carboxamide -> 5-Amino-1-(5-Phospho-D-ribosyl)imidazole-4-carboxamide + D-erythro-1-(Imidazol-4-yl)glycerol 3-phosphate + L-Glutamate + H+  (cytosol)
   Genes: k141_31_34 or (k141_31_32 and k141_31_34)

4. Imidazoleglycerol phosphate dehydratase, EC 4.2.1.19
   D-erythro-1-(Imidazol-4-yl)glycerol 3-phosphate -> H2O + 3-(Imidazol-4-yl)-2-oxopropyl phosphate  (cytosol)
   Genes: k141_31_31

5. Histidinol phosphate transaminase, EC 2.6.1.9
   L-Glutamate + 3-(Imidazol-4-yl)-2-oxopropyl phosphate <-> 2-Oxoglutarate + L-Histidinol phosphate  (cytosol)
   Genes: k141_31_30

6. Ornithine transaminase, EC 2.6.1.13
   2-Oxoglutarate + L Ornithine -> L-Glutamate 5-semialdehyde + L-Glutamate  (cytosol)
   Genes: k141_72_210

7. Imidazolonepropionase, EC 3.5.2.7
   4-Imidazolone-5-propanoate + H2O -> N-Formimidoyl-L-glutamate  (cytosol)
   Genes: k141_36_16

8. Ornithine carbamoyltransferase, EC 2.1.3.3
   Carbamoyl phosphate + L Ornithine <-> L-Citrulline + H+ + Phosphate  (cytosol)
   Genes: k141_21_36

9. Phosphoribosyl AMP cyclohydrolase, EC 3.5.4.19
   H2O + 1-(5-Phosphoribosyl)-AMP -> 1-(5-Phosphoribosyl)-5-[(5-phosphoribosylamino)methylideneamino]imidazole-4-carboxamide  (cytosol)
   Genes: k141_31_35

10. Tryptophanase  L cysteine, EC 4.4.1.1, 4.4.1.28, 4.4.1.8
   L-Cysteine + H2O -> Hydrogen sulfide + Ammonium + Pyruvate  (cytosol)
   Genes: k141_71_125

11. 2 keto 4 methylthiobutyrate transamination
   2-keto-4-methylthiobutyrate + L-Aspartate -> L-Methionine + Oxaloacetate  (cytosol)
   Genes: k141_36_40

12. L methionine S oxide reductase  H2O2
   Hydrogen peroxide + L-Methionine -> H2O + L Methionine S oxide  (cytosol)
   Genes: k141_36_17

13. L methionine S oxide reductase  trdrd, EC 1.8.4.13, 1.8.4.14
   L Methionine S oxide + Reduced thioredoxin -> H2O + L-Methionine + Oxidized thioredoxin  (cytosol)
   Genes: k141_36_17